A KEGG organism pathway
Organism: Rhizobium sp. BT03 (Prokaryotes > Bacteria > Alphaproteobacteria > Rhizobium)
Genes are placed on KEGG's reference pathway by orthology. The organism may not use every step.
Only part of this genome's gene assignments is listed here.

Reaction sequence 1 (genes listed for only part of it)
1. UDP-N-acetyl-alpha-D-glucosamine => UDP-3-O-(3-hydroxytetradecanoyl)-N-acetylglucosamine. (3R)-3-Hydroxytetradecanoyl-[acyl-carrier protein] + UDP-N-acetyl-alpha-D-glucosamine <=> Acyl-carrier protein + UDP-3-O-(3-hydroxytetradecanoyl)-N-acetylglucosamine (R04567, EC 2.3.1.129). Catalysed by UDP-N-acetylglucosamine acyltransferase: lpxA (QMO80_000622).
2. UDP-3-O-(3-hydroxytetradecanoyl)-N-acetylglucosamine => UDP-3-O-(3-hydroxytetradecanoyl)-D-glucosamine. UDP-3-O-(3-hydroxytetradecanoyl)-N-acetylglucosamine + H2O <=> UDP-3-O-(3-hydroxytetradecanoyl)-D-glucosamine + Acetate (R04587, EC 3.5.1.108). Catalysed by UDP-3-O-[3-hydroxymyristoyl] N-acetylglucosamine deacetylase: lpxC (QMO80_004052).
3. UDP-3-O-(3-hydroxytetradecanoyl)-D-glucosamine => UDP-2,3-bis(3-hydroxytetradecanoyl)glucosamine. UDP-3-O-(3-hydroxytetradecanoyl)-D-glucosamine + (3R)-3-Hydroxytetradecanoyl-[acyl-carrier protein] <=> UDP-2,3-bis(3-hydroxytetradecanoyl)glucosamine + Acyl-carrier protein (R04550, EC 2.3.1.191). Catalysed by UDP-3-O-[3-hydroxymyristoyl] glucosamine N-acyltransferase: lpxD (QMO80_000624).
4. UDP-2,3-bis(3-hydroxytetradecanoyl)glucosamine => Lipid X. Reaction R04549.
5. UDP-2,3-bis(3-hydroxytetradecanoyl)glucosamine + Lipid X => Lipid A disaccharide. UDP-2,3-bis(3-hydroxytetradecanoyl)glucosamine + Lipid X <=> UDP + Lipid A disaccharide (R04606, EC 2.4.1.182). Catalysed by lipid-A-disaccharide synthase: lpxB (QMO80_000620).
6. Lipid A disaccharide => 2,3,2'3'-Tetrakis(3-hydroxytetradecanoyl)-D-glucosaminyl-1,6-beta-D-glucosamine 1,4'-bisphosphate. ATP + Lipid A disaccharide <=> ADP + 2,3,2'3'-Tetrakis(3-hydroxytetradecanoyl)-D-glucosaminyl-1,6-beta-D-glucosamine 1,4'-bisphosphate (R04657, EC 2.7.1.130). Catalysed by tetraacyldisaccharide 4'-kinase: lpxK (QMO80_001729).
7. 2,3,2'3'-Tetrakis(3-hydroxytetradecanoyl)-D-glucosaminyl-1,6-beta-D-glucosamine 1,4'-bisphosphate => 3-Deoxy-D-manno-octulosonyl-lipid IV(A). 2,3,2'3'-Tetrakis(3-hydroxytetradecanoyl)-D-glucosaminyl-1,6-beta-D-glucosamine 1,4'-bisphosphate + CMP-3-deoxy-D-manno-octulosonate <=> 3-Deoxy-D-manno-octulosonyl-lipid IV(A) + CMP (R04658, EC 2.4.99.12). Catalysed by 3-deoxy-D-manno-octulosonic-acid transferase: waaA (QMO80_001731).
8. 3-Deoxy-D-manno-octulosonyl-lipid IV(A) => KDO2-lipid IVA. 3-Deoxy-D-manno-octulosonyl-lipid IV(A) + CMP-3-deoxy-D-manno-octulosonate <=> KDO2-lipid IVA + CMP (R05074, EC 2.4.99.13). Catalysed by 3-deoxy-D-manno-octulosonic-acid transferase: waaA.
9. KDO2-lipid IVA => Lauroyl-KDO2-lipid IV(A). Dodecanoyl-[acyl-carrier protein] + KDO2-lipid IVA <=> Lauroyl-KDO2-lipid IV(A) + Acyl-carrier protein (R05146, EC 2.3.1.241). Catalysed by Kdo2-lipid IVA lauroyltransferase/acyltransferase: QMO80_000074.
10. Lauroyl-KDO2-lipid IV(A) => KDO2-lipid A. Reaction R05075.

Further reactions
  Octadecanoyl-[acyl-carrier protein] + H. pylori KDO2-lipid IVA <=> Stearoyl-KDO2-lipid IVA + Acyl-carrier protein (R12193, EC 2.3.1.-). Catalysed by Kdo2-lipid IVA lauroyltransferase/acyltransferase: QMO80_000074.
  3-Deoxy-D-manno-octulosonyl-lipid IV(A) + CMP-3-deoxy-D-manno-octulosonate <=> Di[3-deoxy-D-manno-octulosonyl]-lipid IV(A) + CMP (R06285, EC 2.4.99.13). Catalysed by 3-deoxy-D-manno-octulosonic-acid transferase: waaA.

Other genes on the map
  QMO80_006365: O-antigen ligase family protein [K02847; EC 2.4.99.26]

Name of this pathway: Lipopolysaccharide biosynthesis - Rhizobium sp. BT03
KEGG pathway rhiz00540
Class: Metabolism > Glycan biosynthesis and metabolism
